BiGGr 562_50216: Arginine and proline metabolism
Organism: Escherichia coli (genome 562.50216)
38 reactions and 39 genes.
The model file names no subsystems; reactions are grouped by the subsystem or pathway that their identifiers have in BiGG, VMH, KEGG or MetaCyc, so a group may be only a fragment of its pathway.

- N(2)-acetyl-L-ornithine + H2O -> acetate + L-ornithinium(1+) in the cytosol. acetylornithine deacetylase (EC 3.5.1.14, 3.5.1.16), encoded by KMAFMOPC_00159.
- carbamoyl phosphate(2-) + L-ornithinium(1+) <-> L-citrulline + hydron + phosphate in the cytosol. ornithine carbamoyltransferase, encoded by KMAFMOPC_04308 or KMAFMOPC_04308.
- L-aspartate(1-) + ATP(4-) + L-citrulline -> adenosine 5'-monophosphate(2-) + (N(omega)-L-arginino)succinate(1-) + hydron + diphosphate(3-) in the cytosol. argininosuccinate synthase (EC 6.3.4.5), encoded by KMAFMOPC_00986.
- (N(omega)-L-arginino)succinate(1-) <-> L-argininium(1+) + fumarate(2-) in the cytosol. argininosuccinate lyase (EC 4.3.2.1), encoded by KMAFMOPC_00156.
- L-argininium(1+) + hydron -> agmatinium(2+) + CO2 in the cytosol. arginine decarboxylase (EC 4.1.1.19), encoded by KMAFMOPC_04448.
- agmatinium(2+) + H2O -> 1,4-butanediammonium + carbamimidic acid in the cytosol. agmatinase (EC 3.5.3.11), encoded by KMAFMOPC_01220.
- 2-oxoglutarate(2-) + 1,4-butanediammonium -> 4-ammoniobutanal + L-glutamate(1-) in the cytosol. Putrescine Transaminase (EC 2.6.1.29, 2.6.1.82), encoded by KMAFMOPC_01085.
- 4-ammoniobutanal + H2O + NAD(1-) -> gamma-aminobutyric acid + 2 hydron + NADH(2-) in the cytosol. Aminobutyraldehyde dehydrogenase (EC 1.2.1.-, 1.2.1.19, 1.2.1.3), encoded by KMAFMOPC_02682.
- gamma-aminobutyric acid + 2-oxoglutarate(2-) -> L-glutamate(1-) + 4-oxobutanoate in the cytosol. 4-aminobutyrate transaminase (EC 2.6.1.19), encoded by KMAFMOPC_01474 or KMAFMOPC_02831.
- N(2)-acetyl-L-ornithine + 2-oxoglutarate(2-) <-> 2-acetamido-5-oxopentanoate + L-glutamate(1-) in the cytosol. acetylornithine transaminase (EC 2.6.1.11), encoded by KMAFMOPC_02389 or KMAFMOPC_00797 or KMAFMOPC_01474 or KMAFMOPC_02831.
- 2-acetamido-5-oxopentanoate + NADP(3-) + phosphate <-> N-acetyl-L-gamma-glutamyl phosphate(3-) + hydron + NADPH(4-) in the cytosol. N-acetyl-g-glutamyl-phosphate reductase (EC 1.2.1.38), encoded by KMAFMOPC_00158.
- L-gamma-glutamyl phosphate(2-) + hydron + NADPH(4-) -> L-glutamic 5-semialdehyde zwitterion + NADP(3-) + phosphate in the cytosol. glutamate-5-semialdehyde dehydrogenase (EC 1.2.1.41), encoded by KMAFMOPC_03917.
- L-glutamic 5-semialdehyde zwitterion -> (S)-1-pyrroline-5-carboxylate + H2O + hydron in the cytosol. L-glutamate 5-semialdehyde dehydratase (spontaneous), spontaneous (no gene).
- (S)-S-adenosyl-L-methionine + hydron -> S-adenosylmethioninaminium + CO2 in the cytosol. adenosylmethionine decarboxylase (EC 4.1.1.50), encoded by KMAFMOPC_04060.
- S-adenosylmethioninaminium + 1,4-butanediammonium -> 5'-S-methyl-5'-thioadenosine + hydron + spermidine(3+) in the cytosol. spermidine synthase (EC 2.5.1.16), encoded by KMAFMOPC_04059.
- 5'-S-methyl-5'-thioadenosine + H2O -> S-methyl-5-thio-D-ribofuranose + adenine in the cytosol. methylthioadenosine nucleosidase (EC 3.2.2.16, 3.2.2.9), encoded by KMAFMOPC_04022.
- (S)-1-pyrroline-5-carboxylate + 2 hydron + NADPH(4-) -> NADP(3-) + L-proline in the cytosol. pyrroline-5-carboxylate reductase (EC 1.5.1.2), encoded by KMAFMOPC_03758.
- H2O + NADP(3-) + 4-oxobutanoate -> 2 hydron + NADPH(4-) + succinate(2-) in the cytosol. succinate-semialdehyde dehydrogenase (NADP) (EC 1.2.1.16, 1.2.1.79), encoded by KMAFMOPC_02595 or KMAFMOPC_01475.
- 2 H2O + 2 hydron + N(2)-(3-carboxylatopropionyl)-L-arginine(1-) -> CO2 + 2 ammonium + N(2)-succinyl-L-ornithinate(1-) in the cytosol. Succinylarginine dihydrolase (EC 3.5.3.23), encoded by KMAFMOPC_02392.
- 2-oxoglutarate(2-) + N(2)-succinyl-L-ornithinate(1-) -> L-glutamate(1-) + N-succinyl-L-glutamic 5-semialdehyde(2-) in the cytosol. Succinylornithine transaminase (EC 2.6.1.81), encoded by KMAFMOPC_02389.
- ATP(4-) + L-glutamate(1-) -> ADP(3-) + L-gamma-glutamyl phosphate(2-) in the cytosol. glutamate 5-kinase (EC 2.7.2.11), encoded by KMAFMOPC_03918.
- acetyl-CoA(4-) + L-glutamate(1-) -> N-acetyl-L-glutamate(2-) + coenzyme A(4-) + hydron in the cytosol. N-acetylglutamate synthase (EC 2.3.1.1), encoded by KMAFMOPC_01312.
- N-acetyl-L-glutamate(2-) + ATP(4-) -> N-acetyl-L-gamma-glutamyl phosphate(3-) + ADP(3-) in the cytosol. acetylglutamate kinase (EC 2.7.2.8), encoded by KMAFMOPC_00157.
- hydron + L-ornithinium(1+) -> CO2 + 1,4-butanediammonium in the cytosol. Ornithine Decarboxylase (EC 4.1.1.17), encoded by KMAFMOPC_01194 or KMAFMOPC_03479.
- H2O + NAD(1-) + N-succinyl-L-glutamic 5-semialdehyde(2-) -> 2 hydron + NADH(2-) + N-(3-carboxylatopropanoyl)-L-glutamate(3-) in the cytosol. Succinylglutamic semialdehyde dehydrogenase (EC 1.2.1.71), encoded by KMAFMOPC_02391.
- H2O + N-(3-carboxylatopropanoyl)-L-glutamate(3-) -> L-glutamate(1-) + succinate(2-) in the cytosol. Succinylglutamate desuccinylase (EC 3.5.1.96), encoded by KMAFMOPC_02393.
- L-proline + ubiquinone-8 -> (S)-1-pyrroline-5-carboxylate + hydron + ubiquinol-8 in the cytosol. Proline dehydrogenase (q8), encoded by KMAFMOPC_03125.
- (S)-1-pyrroline-5-carboxylate + 2 H2O + NAD(1-) -> L-glutamate(1-) + hydron + NADH(2-) in the cytosol. 1-pyrroline-5-carboxylate dehydrogenase (EC 1.2.1.88, 1.5.1.12), encoded by KMAFMOPC_03125.
- ATP(4-) + glutathionate(1-) + spermidine(3+) -> ADP(3-) + glutathionylspermidinium(2+) + hydron + phosphate in the cytosol. Glutathionylspermidine synthetase (EC 6.3.1.8, 6.3.1.9), encoded by KMAFMOPC_01171.
- glutathionylspermidinium(2+) + H2O -> glutathionate(1-) + spermidine(3+) in the cytosol. Glutathionylspermidine amidase (EC 3.5.1.-, 3.5.1.78), encoded by KMAFMOPC_01171.
- acetyl-CoA(4-) + spermidine(3+) -> N(1)-acetylspermidinium(2+) + coenzyme A(4-) + hydron in the cytosol. Spermidine acetyltransferase (EC 2.3.1.57), encoded by KMAFMOPC_02571.
- acetyl-CoA(4-) + spermidine(3+) -> coenzyme A(4-) + hydron + N(8)-acetylspermidinium(2+) in the cytosol. Spermidine acetyltransferase (N8) (EC 2.3.1.57, 2.6.1.29), encoded by KMAFMOPC_02571.
- cadaverine(2+) + S-adenosylmethioninaminium -> 5'-S-methyl-5'-thioadenosine + hydron + aminopropylcadaverine(3+) in the cytosol. aminopropylcadaverine synthase (EC 2.5.1, 2.5.1.16), encoded by KMAFMOPC_04059.
- H2O + NAD(1-) + 4-oxobutanoate -> 2 hydron + NADH(2-) + succinate(2-) in the cytosol. succinate-semialdehyde dehydrogenase (NAD) (EC 1.2.1.16, 1.2.1.24), encoded by KMAFMOPC_02595.
- L-argininium(1+) + succinyl-CoA(5-) -> coenzyme A(4-) + hydron + N(2)-(3-carboxylatopropionyl)-L-arginine(1-) in the cytosol. Arginine succinyltransferase (EC 2.3.1.109), encoded by KMAFMOPC_02390.
- 2 ATP(4-) + L-glutamine + H2O + hydrogencarbonate -> 2 ADP(3-) + carbamoyl phosphate(2-) + L-glutamate(1-) + 2 hydron + phosphate in the cytosol. carbamoyl-phosphate synthase (glutamine-hydrolysing) (EC 6.3.5.5), encoded by KMAFMOPC_04144 and KMAFMOPC_04143.
- L-argininium(1+) + hydron -> agmatinium(2+) + CO2 in the periplasm. arginine decarboxylase (EC 4.1.1.19), encoded by KMAFMOPC_01219.
- H2O + L-prolinylglycine zwitterion -> glycine + L-proline in the cytosol. aminopeptidase (pro-gly), encoded by KMAFMOPC_01584 or KMAFMOPC_03210 or KMAFMOPC_04302 or KMAFMOPC_03923.

Genes: KMAFMOPC_03917, KMAFMOPC_01085, KMAFMOPC_01474, KMAFMOPC_02831, KMAFMOPC_02595, KMAFMOPC_04060, KMAFMOPC_01220, KMAFMOPC_04448, KMAFMOPC_00986, KMAFMOPC_00158, KMAFMOPC_04059, KMAFMOPC_00159, KMAFMOPC_02390, KMAFMOPC_02393, KMAFMOPC_01171, KMAFMOPC_03125, KMAFMOPC_02571, KMAFMOPC_03758, KMAFMOPC_04308, KMAFMOPC_02389, KMAFMOPC_02391, KMAFMOPC_00797, KMAFMOPC_00156, KMAFMOPC_04144, KMAFMOPC_04143, KMAFMOPC_03918, KMAFMOPC_01475, KMAFMOPC_01219, KMAFMOPC_00157, KMAFMOPC_02392, KMAFMOPC_02682, KMAFMOPC_04022, KMAFMOPC_01312, KMAFMOPC_01194, KMAFMOPC_03479, KMAFMOPC_01584, KMAFMOPC_03210, KMAFMOPC_04302, KMAFMOPC_03923